Purine synthesis in Enterococcus faecalis ERV68
Subsystem of AGORA2 Enterococcus faecalis ERV68, a genome-scale metabolic model of Enterococcus faecalis ERV68, version 2.01. It holds 11 reactions and 13 genes.

- N6-(1,2-Dicarboxyethyl)-AMP <=> AMP + Fumarate in the cytosol. adenylsuccinate lyase (EC 4.3.2.2), encoded by (WP_002359782.1 or HMPREF1338_RS14235) or (WP_002359782.1 or HMPREF1338_RS14235). Rhea 16856; KEGG R01083; MetaNetX MNXR95493.
- (S)-2-[5-Amino-1-(5-phospho-D-ribosyl)imidazole-4-carboxamido]succinate <=> 5-Amino-1-(5-Phospho-D-ribosyl)imidazole-4-carboxamide + Fumarate in the cytosol. adenylosuccinate lyase (EC 4.3.2.2), encoded by (WP_002359782.1 or HMPREF1338_RS14235) or (HMPREF1338_RS14235 or WP_002359782.1). MetaNetX MNXR95494.
- 10-Formyltetrahydrofolate + 5-Amino-1-(5-Phospho-D-ribosyl)imidazole-4-carboxamide <=> 5-Formamido-1-(5-phospho-D-ribosyl)imidazole-4-carboxamide + 5,6,7,8-Tetrahydrofolate in the cytosol. Phosphoribosylaminoimidazolecarboxamide Formyltransferase (EC 2.1.2.3), encoded by 1134795.3.1142_12.peg. Rhea 22195; KEGG R04560; MetaNetX MNXR95639.
- H2O + IMP <=> 5-Formamido-1-(5-phospho-D-ribosyl)imidazole-4-carboxamide in the cytosol. IMP Cyclohydrolase (EC 2.1.2.3, 3.5.4.10), encoded by 1134795.3.1142_12.peg. Rhea 18448; KEGG R01127; MetaNetX MNXR100783.
- L-glutamine + H2O + 5-Phospho-alpha-D-ribose 1-diphosphate => L-glutamate + Diphosphate + 5-Phospho-beta-D-ribosylamine in the cytosol. Glutamine Phosphoribosyldiphosphate Amidotransferase (EC 2.4.2.14), encoded by 1134795.3.1139.peg. Rhea 14908; KEGG R01072; MetaNetX MNXR100287.
- ATP + Glycine + 5-Phospho-beta-D-ribosylamine => ADP + N1-(5-Phospho-D-ribosyl)glycinamide + H+ + phosphate in the cytosol. phosphoribosylglycinamide synthetase (EC 6.3.4.13), encoded by 1134795.3.1143.peg. MetaNetX MNXR69784.
- 10-Formyltetrahydrofolate + N1-(5-Phospho-D-ribosyl)glycinamide => N2-Formyl-N1-(5-phospho-D-ribosyl)glycinamide + H+ + 5,6,7,8-Tetrahydrofolate in the cytosol. phosphoribosylglycinamide formyltransferase, irreversible (EC 2.1.2.2), encoded by 1134795.3.1141_3.peg. MetaNetX MNXR2551.
- ATP + N2-Formyl-N1-(5-phospho-D-ribosyl)glycinamide + L-glutamine + H2O => ADP + 2-(Formamido)-N1-(5-phospho-D-ribosyl)acetamidine + L-glutamate + H+ + phosphate in the cytosol. Phosphoribosylformylglycinamidine Synthase (EC 6.3.5.3), encoded by 1134795.3.1136_7.peg or 1134795.3.1137_6.peg or 1134795.3.1138_5.peg. MetaNetX MNXR103165.
- ATP + 2-(Formamido)-N1-(5-phospho-D-ribosyl)acetamidine => ADP + 5-amino-1-(5-phospho-D-ribosyl)imidazole + 2 H+ + phosphate in the cytosol. phosphoribosylaminoimidazole synthase (EC 6.3.3.1), encoded by 1134795.3.1140_8.peg. MetaNetX MNXR103157.
- 5-amino-1-(5-phospho-D-ribosyl)imidazole + ATP + Bicarbonate => 5-amino-1-(5-phospho-D-ribosyl)imidazole-4-carboxylate + ADP + H+ + phosphate in the cytosol. Phosphoribosylaminoimidazole carboxylase (EC 4.1.1.21), encoded by 1134795.3.1134_15.peg or 1134795.3.2052_15.peg. MetaNetX MNXR79878.
- 5-amino-1-(5-phospho-D-ribosyl)imidazole-4-carboxylate + L-aspartate + ATP => (S)-2-[5-Amino-1-(5-phospho-D-ribosyl)imidazole-4-carboxamido]succinate + ADP + H+ + phosphate in the cytosol. phosphoribosylaminoimidazolesuccinocarboxamide synthase (EC 6.3.2.6), encoded by 1134795.3.1135_10.peg. MetaNetX MNXR103158.